Lactobacillus acidophilus strain FSI4 (Tjmoutinho/Lactobacillus): Pantothenate and CoA biosynthesis
Organism: Lactobacillus acidophilus
10 reactions and 5 genes.
The model file names no subsystems; reactions are grouped by the subsystem or pathway that their identifiers have in BiGG, VMH, KEGG or MetaCyc, so a group may be only a fragment of its pathway.

1. ATP:pantothenate 4'-phosphotransferase (rxn12510_c), EC 2.7.1.33
   ATP + PAN ⇌ ADP + H+ + 4-phosphopantothenate  (cytosol)
   Genes: 1579_._28_._peg_._1621 or 1579_._28_._peg_._1621

2. (R)-4'-Phosphopantothenate:L-cysteine ligase (rxn09177_c), EC 6.3.2.5
   CTP + L-Cysteine + 4-phosphopantothenate → PPi + CMP + 2 H+ + (R)-4'-Phosphopantothenoyl-L-cysteine  (cytosol)
   Genes: 1579_._28_._peg_._917

3. ATP:pantothenate 4'-phosphotransferase (rxn03047_c), EC 2.7.1.33
   ATP + N-Pantothenoylcysteine ⇌ ADP + H+ + (R)-4'-Phosphopantothenoyl-L-cysteine  (cytosol)
   Genes: 1579_._28_._peg_._1621

4. N-[(R)-4'-Phosphopantothenoyl]-L-cysteine carboxy-lyase (rxn02341_c), EC 4.1.1.36
   H+ + (R)-4'-Phosphopantothenoyl-L-cysteine → CO2 + Phosphopantetheine  (cytosol)
   Genes: 1579_._28_._peg_._917 and 1579_._28_._peg_._917

5. ATP:pantetheine-4'-phosphate adenylyltransferase (rxn02175_c), EC 2.7.7.3
   ATP + Phosphopantetheine ⇌ PPi + Dephospho-CoA  (cytosol)
   Genes: 1579_._28_._peg_._817

6. ATP:dephospho-CoA 3'-phosphotransferase (rxn00100_c), EC 2.7.1.24
   ATP + Dephospho-CoA → ADP + CoA + H+  (cytosol)
   Genes: 1579_._28_._peg_._1503

7. ATP:pantothenate 4'-phosphotransferase (rxn02128_c), EC 2.7.1.33, 2.7.1.34
   ATP + Pantetheine ⇌ ADP + H+ + Phosphopantetheine  (cytosol)
   Genes: 1579_._28_._peg_._1621

8. (R)-4'-Phosphopantothenate:L-cysteine ligase (rxn12512_c), EC 6.3.2.5, 6.3.2.51
   ATP + L-Cysteine + 4-phosphopantothenate → PPi + AMP + 2 H+ + (R)-4'-Phosphopantothenoyl-L-cysteine  (cytosol)
   Genes: 1579_._28_._peg_._917

9. 5,10-Methylenetetrahydrofolate:3-methyl-2-oxobutanoate hydroxymethyltransferase (rxn00912_c), EC 2.1.2.11
   H2O + 3-Methyl-2-oxobutanoate + 5-10-Methylenetetrahydrofolate ⇌ Tetrahydrofolate + 2-Dehydropantoate  (cytosol)
   Genes: 1579_._28_._peg_._1507

10. CoA:apo-[acyl-carrier-protein] pantetheinephosphotransferase (rxn06023_c), EC 2.7.8.-, 2.7.8.7
   CoA + apo-ACP → Adenosine 3-5-bisphosphate + ACP  (cytosol)